Pathway: Sulfur cycle - Salicibibacter cibarius
KEGG pathway scia01320
Organism: Salicibibacter cibarius (Prokaryotes > Bacteria > Bacilli > Salicibibacter)
Genes are placed on KEGG's reference pathway by orthology. The organism may not use every step.
Class: Pathway map

Assimilatory sulfate reduction, sulfate => H2S (module M00176, complete in this genome):
1. Sulfate => Adenylyl sulfate. ATP + Sulfate <=> Diphosphate + Adenylyl sulfate (R00529, EC 2.7.7.4). Catalysed by sulfate adenylyltransferase: sat (HUG15_15620), HUG15_15665.
2. Adenylyl sulfate => 3'-Phosphoadenylyl sulfate. ATP + Adenylyl sulfate <=> ADP + 3'-Phosphoadenylyl sulfate (R00509, EC 2.7.1.25). Catalysed by adenylylsulfate kinase: cysC (HUG15_15615).
3. 3'-Phosphoadenylyl sulfate => Sulfite. Thioredoxin + 3'-Phosphoadenylyl sulfate <=> Thioredoxin disulfide + Sulfite + Adenosine 3',5'-bisphosphate (R02021, EC 1.8.4.8). Catalysed by phosphoadenosine phosphosulfate reductase: HUG15_15625.
4. Sulfite => Hydrogen sulfide. Hydrogen sulfide + 3 NADP+ + 3 H2O <=> Sulfite + 3 NADPH + 3 H+ (R00858, EC 1.8.1.2). Catalysed by sulfite reductase (NADPH) flavoprotein alpha-component: HUG15_20130; sulfite reductase (NADPH) hemoprotein beta-component: cysI (HUG15_20125).

Further reactions:
* Hydrogen sulfide => L-Cysteine. O-Acetyl-L-serine + Hydrogen sulfide <=> L-Cysteine + Acetate (R00897, EC 2.5.1.47). Catalysed by cysteine synthase: cysK (HUG15_00810), cysK (HUG15_18485).

Modules complete in this genome:
* Cysteine biosynthesis, serine => cysteine (M00021)
* Assimilatory sulfate reduction, sulfate => H2S (M00176)
